panAcinetobacter (opencobra/cobratoolbox): Reactions with no subsystem
Organism: an organism or community that the file does not name
37 reactions and 43 genes.

- ADP [cytosol] + 4 H+ [extracellular space] + phosphate [cytosol] => ATP [cytosol] + H2O [cytosol] + 3 H+ [cytosol]. ATP synthase (four protons for one ATP), encoded by 480119.5.peg.191 and 480119.5.peg.192 and 480119.5.peg.193 and 480119.5.peg.194 and 480119.5.peg.195 and 480119.5.peg.196 and 480119.5.peg.197 and 480119.5.peg.198.
- 2 H+ [cytosol] + 0.5 O2 [cytosol] + Ubiquinol-8 [cytosol] => H2O [cytosol] + 2 H+ [extracellular space] + Ubiquinone-8 [cytosol]. cytochrome oxidase bd (ubiquinol-8: 2 protons), encoded by (480119.5.peg.1620 and 480119.5.peg.1621) or (480119.5.peg.2185 and 480119.5.peg.2186).
- Reduced FMN + Isethionic acid + O2 => FMN + glycolaldehyde + H2O + H+ + Sulfite in the cytosol. FMNH2-dependent monooxygenase (EC 1.14.14.5), encoded by g.1744.peg.3432.
- AMP + FAD + 2 H+ + Sulfite => 5-adenylyl sulfate(2-) + FADH2 in the cytosol. AMPSO3OXi, no gene assigned.
- Reduced FMN + methanesulfonate + O2 => formaldehyde + FMN + H2O + H+ + Sulfite in the cytosol. FMNH2-dependent monooxygenase (methanesulfonate) (EC 1.14.14.34, 1.14.14.5, 1.14.14.), encoded by g.1744.peg.3432.
- ethanesulfonate + Reduced FMN + O2 => Acetaldehyde + FMN + H2O + H+ + Sulfite in the cytosol. FMNH2-dependent monooxygenase (ethanesulfonate), encoded by g.1744.peg.3432.
- butanesulfonate + Reduced FMN + O2 => Butanal + FMN + H2O + H+ + Sulfite in the cytosol. FMNH2-dependent monooxygenase (butanesulfonate) (EC 1.14.14.5), encoded by g.1744.peg.3432.
- Reduced FMN + hexanesulfonate + O2 => FMN + H2O + H+ + hexanal + Sulfite in the cytosol. FMN-dependent monooxygenase (hexanesulfonate), encoded by g.1744.peg.3432.
- Reduced FMN + O2 + sulfoacetate => FMN + glyoxylate + H2O + H+ + Sulfite in the cytosol. FMNH2-dependent monooxygenase (sulfoacetate), encoded by g.1744.peg.3432.
- 2 Fe2+ + H+ + NAD+ <=> 2 Fe3+ + NADH in the cytosol. Fe2 NAD oxidoreductase, encoded by g.31235.CDS.2868.
- 0.0027094 10-Formyltetrahydrofolate + 0.0027094 2-Demethylmenaquinone 8 + 0.0027094 5-Methyltetrahydrofolate + 0.0036856 acyl carrier protein + 0.033444 Peptidoglycan polymer (n subunits) + 0.0027094 Adenosylcobalamin + 0.43695 L-alanine + 0.0036856 S-Adenosyl-L-methionine + 0.2519 L-arginine + 0.20506 L-asparagine + 0.20506 L-aspartate + 40.1177 ATP + 0.0036856 calcium(2+) + 0.0036856 Chloride + 0.009317 cardiolipin (tetraoctadecanoyl, n-C18:0) + 0.009317 cardiolipin (14-methyl-hexadecanoyl, anteiso-C17) + 0.009317 cardiolipin (15-methyl-hexadecanoyl, iso-C17) + 0.0036856 CoA + 0.0036856 Co2+ + 0.021885 core oligosaccharide lipid A + 0.089826 CTP + 0.0036856 Cu2+ + 0.07775 L-cysteine + 0.018319 dATP + 0.012656 dCTP + 0.012656 dGTP + DNA replication + 0.018319 dTTP + 0.0036856 FAD + 0.0036856 Fe2+ + 0.0036856 Fe3+ + 0.22371 L-glutamine + 0.22371 L-glutamate + 0.52061 Glycine + 0.0027094 Reduced glutathione + 0.14462 GTP + 35.4473 H2O + 0.080934 L-histidine + 0.24689 L-isoleucine + 0.0036856 potassium + 0.3833 L-leucine + 0.29145 L-lysine + 0.13049 L-methionine + 0.0036856 magnesium + 0.0036856 Mn2+ + 0.0027094 Menaquinone 8 + 0.0036856 NAD+ + 0.0036856 NADP+ + 0.009317 phosphatidylethanolamine (dioctadecanoyl, n-C18:0) + 0.009317 Phosphatidylethanolamine (14-methyl-hexadecanoyl, anteiso-C17) + 0.009317 Phosphatidylethanolamine (15-methyl-hexadecanoyl, iso-C17) + 0.009317 Phosphatidylglycerol (dioctadecanoyl, n-C18:0) + 0.009317 Phosphatidylglycerol (14-methyl-hexadecanoyl, anteiso-C17) + 0.009317 Phosphatidylglycerol (15-methyl-hexadecanoyl, iso-C17) + 0.15777 L-phenylalanine + 0.0027094 Protoheme + 0.18824 L-proline + Protein biosynthesis + 0.0027094 Putrescine + 0.0036856 Pyridoxal 5-phosphate + 0.0027094 Ubiquinone-8 + 0.0036856 Riboflavin + RNA transcription + 0.18324 L-serine + 0.0027094 Siroheme + 0.0036856 sulfate + 0.0027094 Spermidine + 0.0027094 5,6,7,8-Tetrahydrofolate + 0.0027094 Thiamine diphosphate + 0.21552 L-threonine + 0.048196 L-tryptophan + 0.12238 L-tyrosine + 0.033444 Undecaprenyl diphosphate + 0.097012 UTP + 0.35965 L-valine + 0.0036856 Zinc => 0.033444 Peptidoglycan polymer (n-1 subunits) + 40 ADP + 0.0036856 apoprotein + Produced biomass + 0.0027094 Cobinamide + 0.0027094 5,6-Dimethylbenzimidazole + 40 H+ + 39.9963 phosphate + 0.49933 Diphosphate in the cytosol. biomassPan, no gene assigned.
- H+ + NADH + Riboflavin => NAD+ + Reduced riboflavin in the cytosol. flavin reductase (NAD) (EC 1.5.1.36, 1.5.1.41), encoded by g.1744.peg.2493.
- Reduced ferredoxin + NADP+ <=> Oxidized ferredoxin + H+ + NADPH in the cytosol. ferredoxin oxidoreductase, encoded by g.1744.peg.3672 or g.1744.peg.1429.
- Hydrogen [cytosol] + 2 H+ [cytosol] + Ubiquinone-8 [cytosol] => 2 H+ [extracellular space] + Ubiquinol-8 [cytosol]. hydrogenase (ubiquinone-8: 2 protons), encoded by unknown genes and g.1744.peg.1063 and unknown genes.
- H+ + NADH + Ubiquinone-8 => NAD+ + Ubiquinol-8 in the cytosol. NADH dehydrogenase (ubiquinone-8 ), encoded by g.1744.peg.2344 or g.1744.peg.1929.
- 4.5 H+ [cytosol] + NADH [cytosol] + Ubiquinone-8 [cytosol] => 3.5 H+ [extracellular space] + NAD+ [cytosol] + Ubiquinol-8 [cytosol]. NADH dehydrogenase (ubiquinone-8 & 3.5 protons) (EC 1.6.5.3), encoded by g.1744.peg.3422 and g.1744.peg.3156 and g.1744.peg.3529 and g.1744.peg.3474 and g.1744.peg.3542 and g.1744.peg.3522 and g.1744.peg.3593 and g.1744.peg.3366 and g.1744.peg.3366 and g.1744.peg.3717 and g.1744.peg.3547 and g.1744.peg.3423 and g.1744.peg.3246 and g.1744.peg.3656.
- 2-Demethylmenaquinone 8 + H+ + NADH => 2-Demethylmenaquinol 8 + NAD+ in the cytosol. NADH dehydrogenase (demethylmenaquinone-8 & 0 protons), encoded by g.1744.peg.2344 or g.1744.peg.1929.
- 2 H+ [cytosol] + Nitrate [cytosol] + Ubiquinol-8 [cytosol] => H2O [cytosol] + 2 H+ [extracellular space] + Nitrite [cytosol] + Ubiquinone-8 [cytosol]. Nitrate reductase (Ubiquinol-8), encoded by g.1744.peg.1362 or g.1744.peg.1071.
- 5 H+ + 3 NADH + Nitrite => 2 H2O + 3 NAD+ + Ammonium in the cytosol. nitrite Reductase (NADH) (EC 1.7.1.15, 1.7.1.4), encoded by 480119.5.peg.2274 and 480119.5.peg.2275.
- 5 H+ + 3 NADPH + Nitrite => 2 H2O + 3 NADP+ + Ammonium in the cytosol. Nitrite reductase (NADP) (EC 1.7.1.4), encoded by 480119.5.peg.2274 and 480119.5.peg.2275.
- Succinate [cytosol] <=> Succinate [extracellular space]. Succinate transport via diffusion, no gene assigned.
- Hypoxanthine [extracellular space] => Hypoxanthine [cytosol]. HYXNti, no gene assigned.
- Citrate [extracellular space] + H+ [extracellular space] => Citrate [cytosol] + H+ [cytosol]. CITt2, no gene assigned.
- L-alanine [extracellular space] + H+ [extracellular space] => L-alanine [cytosol] + H+ [cytosol]. ALAt2, no gene assigned.
- H+ [extracellular space] + phosphate [extracellular space] => H+ [cytosol] + phosphate [cytosol]. PIt6bi, no gene assigned.
- 2-Hydroxy-3-oxopropanoate + H+ + NADH => D-glycerate + NAD+ in the cytosol. TRSAR, no gene assigned.
- FAD + Succinate => FADH2 + Fumarate in the cytosol. SUCD1i, no gene assigned.
- Fumarate [cytosol] <=> Fumarate [extracellular space]. Fumarate transport via diffusion, encoded by g.3519.peg.1944.
- acyl carrier protein + Malonyl-CoA => CoA + Malonyl-[acyl-carrier protein] in the cytosol. Malonyl CoAacyl carrier protein S malonyltransferase, no gene assigned.
- H+ + L-tartrate => CO2 + D-glycerate in the cytosol. TARCGLYLi, no gene assigned.
- L-glutamate [extracellular space] + H+ [extracellular space] => L-glutamate [cytosol] + H+ [cytosol]. GLUt2, no gene assigned.
- 2 Acetyl-CoA => Acetoacetyl-CoA + CoA in the cytosol. ACACT1, no gene assigned.
- 4 H+ [cytosol] + Menaquinol 8 [cytosol] + 0.5 O2 [cytosol] => H2O [cytosol] + 4 H+ [extracellular space] + Menaquinone 8 [cytosol]. Cytochrome oxidase, proton pump (Menaquinol), encoded by 480119.5.peg.2418 and 480119.5.peg.2419 and 480119.5.peg.2420 and 480119.5.peg.2421.
- H+ + Menaquinone 8 + NADH => Menaquinol 8 + NAD+ in the cytosol. NADH dehydrogenase (menaquinone-8 & 0 protons), encoded by g.1744.peg.1929 or g.1744.peg.2344.
- 2 H+ [cytosol] + Menaquinol 8 [cytosol] + 0.5 O2 [cytosol] => H2O [cytosol] + 2 H+ [extracellular space] + Menaquinone 8 [cytosol]. cytochrome oxidase bd (menaquinol-8: 2 protons), encoded by (480119.5.peg.1620 and 480119.5.peg.1621) or (480119.5.peg.2185 and 480119.5.peg.2186).
- beta D-glucose + Menaquinone 8 => Gluconolactone + Menaquinol 8 in the cytosol. GNOXmqi, no gene assigned.
- 2 H+ [cytosol] + Menaquinol 8 [cytosol] + Nitrate [cytosol] => H2O [cytosol] + 2 H+ [extracellular space] + Menaquinone 8 [cytosol] + Nitrite [cytosol]. Nitrate reductase (Menaquinol-8), encoded by g.1744.peg.1535 or (g.1744.peg.1362 or g.1744.peg.1071).

Genes: 480119.5.peg.191, 480119.5.peg.192, 480119.5.peg.193, 480119.5.peg.194, 480119.5.peg.195, 480119.5.peg.196, 480119.5.peg.197, 480119.5.peg.198, 480119.5.peg.2418, 480119.5.peg.2419, 480119.5.peg.2420, 480119.5.peg.2421, 480119.5.peg.1620, 480119.5.peg.1621, 480119.5.peg.2185, 480119.5.peg.2186, g.1744.peg.3432, g.31235.CDS.2868, g.1744.peg.2493, g.1744.peg.3672, g.1744.peg.1429, g.3519.peg.1944, g.1744.peg.1063, g.1744.peg.1929, g.1744.peg.2344, g.1744.peg.3422, g.1744.peg.3156, g.1744.peg.3529, g.1744.peg.3474, g.1744.peg.3542, g.1744.peg.3522, g.1744.peg.3593, g.1744.peg.3366, g.1744.peg.3717, g.1744.peg.3547, g.1744.peg.3423, g.1744.peg.3246, g.1744.peg.3656, g.1744.peg.1362, g.1744.peg.1071, g.1744.peg.1535, 480119.5.peg.2274, 480119.5.peg.2275